PEPTIDOGLYCANSYN-PWY2 in an organism or community that the file does not name
Subsystem of Gallimonas_sp944367465_corn_gapFilled_adapted (ParkinsonLab/Chicken_microbiome), a genome-scale metabolic model of an organism or community that the file does not name. It holds 6 reactions and 5 genes.

reaction | equation | compartment | EC | gene rule | PMID
Phosphoenolpyruvate:UDP-N-acetyl-D-glucosamine 1-carboxyvinyl-transferase | Phosphoenolpyruvate + UDP-N-acetylglucosamine => Phosphate + UDP-N-acetylglucosamine enolpyruvate | cytosol | 2.5.1.7 | k141_992_1241_3 | -
UDP-N-acetylmuramate:L-alanine ligase (ADP-forming) | ATP + L-Alanine + UDP-MurNAc => H+ + ADP + Phosphate + UDP-N-acetylmuramoyl-L-alanine | cytosol | 6.3.2.8 | k141_516_7970_9232 | -
UDP-N-acetylmuramoyl-L-alanine:D-glutamate ligase(ADP-forming) | ATP + D-Glutamate + UDP-N-acetylmuramoyl-L-alanine => H+ + ADP + Phosphate + UDP-N-acetylmuramoyl-L-alanyl-D-glutamate | cytosol | 6.3.2.9 | k141_661_3457_4758 | -
UDP-N-acetylmuramoyl-L-alanyl-D-glutamate:(L)-meso-2,6-diaminoheptanedioate gamma-ligase (ADP-forming) | ATP + meso-2,6-Diaminopimelate + UDP-N-acetylmuramoyl-L-alanyl-D-glutamate => H+ + ADP + Phosphate + UDP-N-acetylmuramoyl-L-alanyl-D-gamma-glutamyl-meso-2-6-diaminopimelate | cytosol | 6.3.2.13 | k141_661_1108_2460 | -
UDP-N-acetyl-D-glucosamine:undecaprenyl-diphospho-N-acetylmuramoyl-L-alanyl-gamma-D-glutamyl-meso-2,6-diaminopimeloyl-D-alanyl-D-alanine 4-beta-N-acetylglucosaminlytransferase | UDP-N-acetylglucosamine + Undecaprenyl-diphospho-N-acetylmuramoyl-L-alanyl-D-glutamyl-meso-2-6-diaminopimeloyl-D-alanyl-D-alanine <=> UDP + Undecaprenyl-diphospho-N-acetylmuramoyl--N-acetylglucosamine-L-ala-D-glu-meso-2-6-diaminopimeloyl-D-ala-D-ala | cytosol | 2.4.1.227 | k141_862_8120_7224 | -
UDP-N-acetyl-D-glucosamine:N-acetyl-alpha-D-muramyl(oyl-L-Ala-gamma-D-Glu-L-Lys-D-Ala-D-Ala)-diphosphoundecaprenol 4-beta-N-acetylglucosaminlytransferase | UDP-N-acetylglucosamine + MurAc(oyl-L-Ala-D-gamma-Glu-L-Lys-D-Ala-D-Ala)-diphospho- undecaprenol <=> UDP + Undecaprenyl-diphospho-N-acetylmuramoyl-(N-acetylglucosamine)-L-alanyl-gamma-D-glutamyl-L-lysyl-D-alanyl-D-alanine | cytosol | 2.4.1.227 | k141_862_8120_7224 | -